Pentose and glucuronate interconversions in Burkholderia cenocepacia AU 1054
Subsystem of AGORA2 Burkholderia cenocepacia AU 1054, a genome-scale metabolic model of Burkholderia cenocepacia AU 1054, version 2.01. It holds 27 reactions and 45 genes.

1. 2,5-dioxopentanoate:NADP+ 5-oxidoreductase, EC 1.2.1.3, 1.2.1.26
   2,5-Dioxopentanoate + H2O + NADP+ <=> 2-Oxoglutarate + 2 H+ + NADPH  (cytosol)
   Genes: BCEN_RS32085 or (BCEN_RS21000 or BCEN_RS19675)
   MetaNetX MNXR5727

2. 2-dehydro-3-deoxy-D-pentonate aldolase
   2-Dehydro-3-deoxy-L-pentonate <=> glycolaldehyde + Pyruvate  (cytosol)
   Genes: WP_011544543.1

3. 2-Dehydro-3-deoxy-D-fuconate glycolaldehyde
   2-Dehydro-3-deoxy-D-fuconate <=> (R)-lactaldehyde + Pyruvate  (cytosol)
   Genes: WP_011544543.1

4. arabinose-5-phosphate isomerase, EC 5.3.1.13
   D-ribulose 5-phosphate(2-) <=> D-Arabinose 5-phosphate  (cytosol)
   Genes: BCEN_RS10810
   MetaNetX MNXR300

5. ATP:D-arabinose 5-phosphotransferase
   D-Arabinose + ATP <=> ADP + D-Arabinose 5-phosphate + H+  (cytosol)
   Genes: BCEN_RS00665 or WP_011544542.1
   MetaNetX MNXR8073

6. D-arabitol dehydrogenase, EC 1.1.1.11
   D-Arabitol + NAD+ <=> H+ + NADH + D-xylulose  (cytosol)
   Genes: (WP_011546073.1 or BCEN_RS09820) or (WP_011546073.1 or BCEN_RS09820)
   MetaNetX MNXR81453

7. xylose isomerase, EC 5.3.1.5
   aldehydo-D-xylose <=> D-xylulose  (cytosol)
   Genes: (WP_011546153.1 or WP_041489552.1 or BCEN_RS32185 or WP_011546154.1 or WP_011545210.1 or xylA) or (BCEN_RS30475 or WP_041489543.1 or BLS50_RS21575)
   MetaNetX MNXR93714

8. altronate hydrolase, EC 4.2.1.7
   D-Altronate => 2-Dehydro-3-deoxy-D-gluconate + H2O  (cytosol)
   MetaNetX MNXR686

9. 2-dehydro-3-deoxygluconokinase, EC 2.7.1.178, 2.7.1.45
   2-Dehydro-3-deoxy-D-gluconate + ATP => 2-Dehydro-3-deoxy-D-gluconate 6-phosphate + ADP + H+  (cytosol)
   Genes: BCEN_RS31155

10. 2-deoxy-D-gluconate 3-dehydrogenase
   2-Dehydro-3-deoxy-D-gluconate + NAD+ <=> 2,5-Diketo-3-deoxy-D-gluconate + H+ + NADH  (cytosol)
   Genes: WP_011548726.1

11. L-arabinose isomerase, EC 5.3.1.4
   L-arabinose <=> L-Ribulose  (cytosol)
   Genes: BCEN_RS10195 or BCEN_RS16270 or BCEN_RS18205 or BCEN_RS26470 or BCEN_RS27960 or BCEN_RS01945 or BCEN_RS20660 or BCEN_RS22555 or WP_011544751.1
   MetaNetX MNXR5440

12. 2-dehydro-L-gulonate reductase (NADPH)
   2-Dehydro-L-gulonate + H+ + NADPH <=> L-Idonate + NADP+  (cytosol)
   Genes: WP_012338290.1

13. 2-deoxy-D-gluconate 3-dehydrogenase
   2-Deoxy-D-gluconate + NAD+ <=> 3-Dehydro-2-deoxy-D-gluconate + H+ + NADH  (cytosol)
   Genes: WP_011548726.1

14. D ribose aldose ketose isomerase
   D-ribose <=> D-ribulose  (cytosol)
   Genes: BCEN_RS21880
   MetaNetX MNXR71594

15. D-Gluconate:NAD+ 5-oxidoreductase
   D-gluconate + NAD+ <=> 5-Dehydro-D-gluconate + H+ + NADH  (cytosol)
   Genes: WP_011544559.1

16. D-Galactono-1,4-lactone hydroxyacylhydrolase
   gamma-D-Galactonolactone + H2O <=> D-Galactonate + H+  (cytosol)
   Genes: arfB

17. glucuronate isomerase (D-glucuronate), EC 5.3.1.12
   D-glucuronate <=> D-Fructuronate  (cytosol)
   MetaNetX MNXR2849

18. Mannonate oxidoreductase, EC 1.1.1.57
   D-Mannonate + NAD+ <=> D-Fructuronate + H+ + NADH  (cytosol)
   Genes: WP_011549862.1
   MetaNetX MNXR3421

19. glucuronate isomerase (D-galacturonate), EC 5.3.1.12
   D-Galacturonate <=> D-Tagaturonate  (cytosol)
   MetaNetX MNXR84894

20. tagaturonate reductase, EC 1.1.1.58
   D-Altronate + NAD+ <=> H+ + NADH + D-Tagaturonate  (cytosol)
   Genes: BCEN_RS32000
   MetaNetX MNXR4977

21. D-mannonate hydrolyase, EC 4.2.1.8
   D-Mannonate => 2-Dehydro-3-deoxy-D-gluconate + H2O  (cytosol)
   Genes: BCEN_RS19270 or WP_011547616.1
   MetaNetX MNXR3617

22. L-ribulose-5-phosphate 3-epimerase, EC 5.1.3.22, 5.-.-.-
   L-Ribulose 5-phosphate <=> L-Xylulose 5-phosphate  (cytosol)
   Genes: 331271.8.2694_38.peg
   MetaNetX MNXR5347

23. L-ribulose-phosphate 4-epimerase, EC 5.1.3.4
   L-Ribulose 5-phosphate <=> D-xylulose 5-phosphate(2-)  (cytosol)
   Genes: WP_027812333.1
   MetaNetX MNXR4588

24. UDP-4-deoxy-4-formamido-L-arabinose:undecaprenyl-phosphate 4-deoxy-4-formamido-L-arabinosyltransferase
   Uridine 5-diphospho-beta-(4-deoxy-4-formamido-L-arabinose) + Undecaprenyl phosphate <=> Undecaprenyl phosphate alpha-L-Ara4FN + UDP  (cytosol)
   Genes: BCEN_RS17340

25. UDP-glucose 4,6-hydro-lyase (UDP-4-dehydro-6-deoxy-D-glucose-forming)
   UDPglucose <=> H2O + UDP-4-dehydro-6-deoxy-D-glucose  (cytosol)
   Genes: WP_011547616.1 or BCEN_RS19270

26. UDPglucoseNAD+ oxidoreductase, EC 1.1.1.22
   H2O + 2 NAD+ + UDPglucose <=> 3 H+ + 2 NADH + UDP-D-glucuronate  (cytosol)
   Genes: BCEN_RS22545 or BLS50_RS21605 or BCEN_RS02825 or WP_011544889.1
   MetaNetX MNXR70030

27. D-Xylonate hydro-lyase, EC 4.2.1.82
   D-Xylonate => 2-Dehydro-3-deoxy-D-xylonate + H2O  (cytosol)
   Genes: BCEN_RS31965 or BCEN_RS31965
   MetaNetX MNXR8578

Genes: BCEN_RS32085, BCEN_RS21000, BCEN_RS19675, WP_011544543.1, BCEN_RS10810, WP_011546073.1, BCEN_RS09820, BCEN_RS00665, WP_011544542.1, BCEN_RS10195, BCEN_RS16270, BCEN_RS18205, BCEN_RS26470, BCEN_RS27960, BCEN_RS01945, BCEN_RS20660, BCEN_RS22555, WP_011544751.1, BCEN_RS31155, WP_011548726.1, WP_012338290.1, BCEN_RS21880, WP_011544559.1, arfB, WP_011549862.1, BCEN_RS19270, WP_011547616.1, 331271.8.2694_38.peg, WP_027812333.1, BCEN_RS32000, BCEN_RS17340, BCEN_RS22545, BLS50_RS21605, BCEN_RS02825, WP_011544889.1, WP_011546153.1, WP_041489552.1, BCEN_RS32185, WP_011546154.1, WP_011545210.1, xylA, BCEN_RS30475, WP_041489543.1, BLS50_RS21575, BCEN_RS31965